KBase model GCF_000024605.1: Cysteine and methionine metabolism
Organism: Ammonifex degensii KC4
12 reactions and 10 genes.
The model file names no subsystems; reactions are grouped by the subsystem or pathway that their identifiers have in BiGG, VMH, KEGG or MetaCyc, so a group may be only a fragment of its pathway.

1. acetyl-CoA:L-serine O-acetyltransferase, EC 2.3.1.30
   Acetyl-CoA + L-Serine => CoA + O-Acetyl-L-serine  (cytosol)
   Genes: ADEG_RS02020

2. O3-acetyl-L-serine:hydrogen-sulfide 2-amino-2-carboxyethyltransferase, EC 2.5.1.47, 2.5.1.65
   H2S + O-Acetyl-L-serine => Acetate + L-Cysteine  (cytosol)
   Genes: ADEG_RS00805

3. S-Adenosyl-L-homocysteine hydrolase, EC 3.3.1.1
   H2O + S-Adenosyl-homocysteine <=> Homocysteine + Adenosine  (cytosol)
   Genes: ADEG_RS04890

4. 5-Methyltetrahydropteroyltri-L-glutamate:L-homocysteine S-methyltransferase, EC 2.1.1.14
   Homocysteine + 5-Methyltetrahydropteroyltri-L-glutamate <=> L-Methionine + Tetrahydropteroyltri-L-glutamate  (cytosol)
   Genes: ADEG_RS05675

5. ATP:L-methionine S-adenosyltransferase, EC 2.5.1.6
   H2O + ATP + L-Methionine => Phosphate + PPi + S-Adenosyl-L-methionine + H+  (cytosol)
   Genes: ADEG_RS05425

6. S-adenosyl-L-methionine carboxy-lyase [(5-deoxy-5-adenosyl)(3-aminopropyl)methylsulfonium-forming], EC 4.1.1.50
   S-Adenosyl-L-methionine + H+ => CO2 + S-Adenosylmethioninamine  (cytosol)
   Genes: ADEG_RS07340

7. S-Adenosylmethioninamine:putrescine 3-aminopropyltransferase, EC 2.5.1.16
   Putrescine + S-Adenosylmethioninamine => H+ + 5-Methylthioadenosine + Spermidine  (cytosol)
   Genes: ADEG_RS01040 and ADEG_RS09485

8. S-methyl-5'-thioadenosine:phosphate S-methyl-5-thio-alpha-D-ribosyl-transferase, EC 2.4.2.28
   Phosphate + 5-Methylthioadenosine <=> Adenine + methylthioribose-1-phosphate  (cytosol)
   Genes: ADEG_RS04880

9. 5-Methylthio-5-deoxy-D-ribose-1-phosphate ketol-isomerase, EC 5.3.1.23
   methylthioribose-1-phosphate <=> methylthioribulose-1-phosphate  (cytosol)
   Genes: ADEG_RS04885

10. 5-Methyltetrahydrofolate:L-homocysteine S-methyltransferase, EC 2.1.1.13
   Homocysteine + 5-Methyltetrahydrofolate => L-Methionine + Tetrahydrofolate  (cytosol)

11. Acetyl-CoA:L-homoserine O-acetyltransferase, EC 2.3.1.31
   Acetyl-CoA + L-Homoserine => CoA + O-Acetyl-L-homoserine  (cytosol)

12. O-acetyl-L-homoserine:hydrogen sulfide S-(3-amino-3-carboxypropyl)transferase, EC 2.5.1.49, 4.2.99.10
   H2S + O-Acetyl-L-homoserine => Acetate + Homocysteine  (cytosol)

Genes: ADEG_RS02020, ADEG_RS00805, ADEG_RS04885, ADEG_RS04880, ADEG_RS05675, ADEG_RS05425, ADEG_RS01040, ADEG_RS09485, ADEG_RS04890, ADEG_RS07340